Phospholipid Biosynthesis CL(12:0/12:0/14:1(11Z)/28:0) (PW757455)

Organism: Escherichia coli
Category: Metabolic

Summary:
Phospholipids are membrane components in E. coli. The major phospholipids of E. coli are phosphatidylethanolamine, phosphatidylglycerol and cardiolipin. All phospholipids contain sn-glycerol-3-phosphate esterified with fatty acids at the sn-1 and sn-2 positions. The reaction starts from a glycerone phosphate (dihydroxyacetone phosphate) produced in glycolysis. The glycerone phosphate is transformed to a sn-glycerol 3-phosphate (glycerol 3 phosphate) by NADPH driven glycerol-3-phosphate dehydrogenase. Sn-glycerol 3-phosphate is transformed to a 1-acyl-sn-glycerol 3-phosphate(1-oleyl-2-lyso-phosphatidate , 1-palmitoylglycerol 3-phosphate , 1-stearoyl-sn-glycerol 3-phosphate). This can be achieve by a sn-glycerol-3-phosphate 1-0-acyltransferase that interacts either with a long-chain acyl-CoA or with an acyl-[acp]. The 1-acyl-sn-glycerol 3-phosphate is transformed into a 1,2-diacyl-sn-glycerol 3-phosphate through a 1-acylglycerol-3-phosphate O-acyltransferase. This compound is then converted into a CPD-diacylglycerol through a CTP (phosphatidate cytididyltransferase. CPD-diacylglycerol can be transformed either to a L-1-phosphatidylserine or a L-1-phosphatidylglycerol-phosphate through a phosphatidylserine synthase or a phosphatidylglycerophosphate synthase respectively. The L-1-phosphatidylserine transforms into L-1-phosphatidylethanolamine through a phosphatidylserine decarboxylase, o the other hand L-1-phosphatidylglycerol-phosphate gets transformed into a L-1-phosphatidyl-glycerol through a phosphatidylglycerophosphatase. These 2 products combines produce a cardiolipin and a ethanolamine. The L-1 phosphatidyl-glycerol can also interact with cardiolipin synthase resulting in a glycerol and a cardiolipin.

References:
PMID 26443744